One subsystem of MDAMB_231 (SysBioChalmers/EnzymeConstrained_humanModels), a genome-scale metabolic model of Homo sapiens: 40 reactions and 13 genes.

1. HMR_7501
   chondroitin sulfate A (GalNAc4S-GlcA) proteoglycan + H2O → [protein]-L-serine + chondroitin sulfate A (GalNAc4S-GlcA), free chain  (lysosome)

2. HMR_7502, EC 3.1.6.12
   chondroitin sulfate A (GalNAc4S-GlcA), free chain + H2O → chondroitin sulfate A (GalNAc4S-GlcA), degradation product 1 + H+ + sulfate  (lysosome)
   Genes: ARSB

3. HMR_7504, EC 3.2.1.52
   chondroitin sulfate A (GalNAc4S-GlcA), degradation product 1 + H2O → chondroitin sulfate A (GalNAc4S-GlcA), degradation product 2 + N-acetylgalactosamine  (lysosome)
   Genes: HEXB or HEXD or HEXA

4. HMR_7505, EC 3.2.1.31
   chondroitin sulfate A (GalNAc4S-GlcA), degradation product 2 + H2O → chondroitin sulfate A (GalNAc4S-GlcA), degradation product 3 + glucuronate  (lysosome)
   Genes: GUSB

5. HMR_7506, EC 3.1.6.12
   chondroitin sulfate A (GalNAc4S-GlcA), degradation product 3 + H2O → chondroitin sulfate A (GalNAc4S-GlcA), degradation product 4 + H+ + sulfate  (lysosome)
   Genes: ARSB

6. HMR_7507, EC 3.2.1.35, 3.2.1.52
   chondroitin sulfate A (GalNAc4S-GlcA), degradation product 4 + H2O → chondroitin sulfate A (GalNAc4S-GlcA), degradation product 5 + N-acetylgalactosamine  (lysosome)
   Genes: HEXB or HYAL2 or HEXD or HYAL3 or HEXA

7. HMR_7503, EC 3.2.1.35, 3.2.1.52
   chondroitin sulfate A (GalNAc4S-GlcA), free chain + 2 H2O → chondroitin sulfate A (GalNAc4S-GlcA), degradation product 2 + H+ + N-acetylgalactosamine + sulfate  (lysosome)
   Genes: HEXB or HYAL2 or HEXD or HYAL3 or HEXA

8. HMR_7513
   chondroitin sulfate B - dermatan sulfate (IdoA2S-GalNAc4S) proteoglycan + H2O → [protein]-L-serine + chondroitin sulfate B - dermatan sulfate (IdoA2S-GalNAc4S), free chain  (lysosome)

9. HMR_7514, EC 3.1.6.12
   chondroitin sulfate B - dermatan sulfate (IdoA2S-GalNAc4S), free chain + H2O → chondroitin sulfate B - dermatan sulfate (IdoA2S-GalNAc4S), degradation product 1 + H+ + sulfate  (lysosome)
   Genes: ARSB

10. HMR_7516, EC 3.2.1.52
   chondroitin sulfate B - dermatan sulfate (IdoA2S-GalNAc4S), degradation product 1 + H2O → chondroitin sulfate B - dermatan sulfate (IdoA2S-GalNAc4S), degradation product 2 + N-acetylgalactosamine  (lysosome)
   Genes: HEXB or HEXD or HEXA

11. HMR_7517, EC 3.1.6.13
   chondroitin sulfate B - dermatan sulfate (IdoA2S-GalNAc4S), degradation product 2 + H2O → chondroitin sulfate B - dermatan sulfate (IdoA2S-GalNAc4S), degradation product 3 + H+ + sulfate  (lysosome)
   Genes: IDS

12. HMR_7518, EC 3.2.1.76
   chondroitin sulfate B - dermatan sulfate (IdoA2S-GalNAc4S), degradation product 3 + H2O → chondroitin sulfate A (GalNAc4S-GlcA), degradation product 3 + L-iduronic acid  (lysosome)
   Genes: IDUA

13. HMR_7515, EC 3.2.1.35, 3.2.1.52
   chondroitin sulfate B - dermatan sulfate (IdoA2S-GalNAc4S), free chain + 2 H2O → chondroitin sulfate B - dermatan sulfate (IdoA2S-GalNAc4S), degradation product 2 + H+ + N-acetylgalactosamine + sulfate  (lysosome)
   Genes: HEXB or HYAL2 or HEXD or HYAL3 or HEXA

14. HMR_7525
   chondroitin sulfate C (GalNAc6S-GlcA) proteoglycan + H2O → [protein]-L-serine + chondroitin sulfate C (GalNAc6S-GlcA), free chain  (lysosome)

15. HMR_7526, EC 3.1.6.4, 3.2.1.18, 3.2.1.23, 3.4.16.5
   chondroitin sulfate C (GalNAc6S-GlcA), free chain + H2O → chondroitin sulfate C (GalNAc6S-GlcA), degradation product 1 + H+ + sulfate  (lysosome)
   Genes: CTSA and GALNS and GLB1 and NEU1

16. HMR_7528, EC 3.2.1.52
   chondroitin sulfate C (GalNAc6S-GlcA), degradation product 1 + H2O → chondroitin sulfate C (GalNAc6S-GlcA), degradation product 2 + N-acetylgalactosamine  (lysosome)
   Genes: HEXB or HEXD or HEXA

17. HMR_7529, EC 3.2.1.31
   chondroitin sulfate C (GalNAc6S-GlcA), degradation product 2 + H2O → chondroitin sulfate C (GalNAc6S-GlcA), degradation product 3 + glucuronate  (lysosome)
   Genes: GUSB

18. HMR_7530, EC 3.1.6.4, 3.2.1.18, 3.2.1.23, 3.4.16.5
   chondroitin sulfate C (GalNAc6S-GlcA), degradation product 3 + H2O → chondroitin sulfate C (GalNAc6S-GlcA), degradation product 4 + H+ + sulfate  (lysosome)
   Genes: CTSA and GALNS and GLB1 and NEU1

19. HMR_7532, EC 3.2.1.52
   chondroitin sulfate C (GalNAc6S-GlcA), degradation product 4 + H2O → chondroitin sulfate C (GalNAc6S-GlcA), degradation product 5 + N-acetylgalactosamine  (lysosome)
   Genes: HEXB or HEXD or HEXA

20. HMR_7531, EC 3.2.1.52
   chondroitin sulfate C (GalNAc6S-GlcA), degradation product 3 + 2 H2O → chondroitin sulfate C (GalNAc6S-GlcA), degradation product 5 + H+ + N-acetylgalactosamine + sulfate  (lysosome)
   Genes: HEXB or HEXD or HEXA

21. HMR_7527, EC 3.2.1.52
   chondroitin sulfate C (GalNAc6S-GlcA), free chain + 2 H2O → chondroitin sulfate C (GalNAc6S-GlcA), degradation product 2 + H+ + N-acetylgalactosamine + sulfate  (lysosome)
   Genes: HEXB or HEXD or HEXA

22. HMR_7541
   chondroitin sulfate D (GlcNAc6S-GlcA2S) proteoglycan + H2O → [protein]-L-serine + chondroitin sulfate D (GlcNAc6S-GlcA2S), free chain  (lysosome)

23. HMR_7542, EC 3.1.6.4, 3.2.1.18, 3.2.1.23, 3.4.16.5
   chondroitin sulfate D (GlcNAc6S-GlcA2S), free chain + H2O → chondroitin sulfate D (GlcNAc6S-GlcA2S), degradation product 1 + H+ + sulfate  (lysosome)
   Genes: CTSA and GALNS and GLB1 and NEU1

24. HMR_7544, EC 3.2.1.52
   chondroitin sulfate D (GlcNAc6S-GlcA2S), degradation product 1 + H2O → chondroitin sulfate D (GlcNAc6S-GlcA2S), degradation product 2 + N-acetylgalactosamine  (lysosome)
   Genes: HEXB or HEXD or HEXA

25. HMR_7545
   chondroitin sulfate D (GlcNAc6S-GlcA2S), degradation product 2 + H2O → chondroitin sulfate D (GlcNAc6S-GlcA2S), degradation product 3 + H+ + sulfate  (lysosome)

26. HMR_7546, EC 3.2.1.31
   chondroitin sulfate D (GlcNAc6S-GlcA2S), degradation product 3 + H2O → chondroitin sulfate D (GlcNAc6S-GlcA2S), degradation product 4 + glucuronate  (lysosome)
   Genes: GUSB

27. HMR_7547, EC 3.1.6.4, 3.2.1.18, 3.2.1.23, 3.4.16.5
   chondroitin sulfate D (GlcNAc6S-GlcA2S), degradation product 4 + H2O → chondroitin sulfate D (GlcNAc6S-GlcA2S), degradation product 5 + H+ + sulfate  (lysosome)
   Genes: CTSA and GALNS and GLB1 and NEU1

28. HMR_7549, EC 3.2.1.52
   chondroitin sulfate D (GlcNAc6S-GlcA2S), degradation product 5 + H2O → chondroitin sulfate D (GlcNAc6S-GlcA2S), degradation product 6 + N-acetylgalactosamine  (lysosome)
   Genes: HEXB or HEXD or HEXA

29. HMR_7548, EC 3.2.1.52
   chondroitin sulfate D (GlcNAc6S-GlcA2S), degradation product 4 + 2 H2O → chondroitin sulfate D (GlcNAc6S-GlcA2S), degradation product 6 + H+ + N-acetylgalactosamine + sulfate  (lysosome)
   Genes: HEXB or HEXD or HEXA

30. HMR_7543, EC 3.2.1.52
   chondroitin sulfate D (GlcNAc6S-GlcA2S), free chain + 2 H2O → chondroitin sulfate D (GlcNAc6S-GlcA2S), degradation product 2 + H+ + N-acetylgalactosamine + sulfate  (lysosome)
   Genes: HEXB or HEXD or HEXA

31. HMR_7557
   chondroitin sulfate E (GalNAc4,6diS-GlcA) proteoglycan + H2O → [protein]-L-serine + chondroitin sulfate E (GalNAc4,6diS-GlcA), free chain  (lysosome)

32. HMR_7558, EC 3.1.6.12
   chondroitin sulfate E (GalNAc4,6diS-GlcA), free chain + H2O → chondroitin sulfate E (GalNAc4,6diS-GlcA), degradation product 1 + H+ + sulfate  (lysosome)
   Genes: ARSB

33. HMR_7560, EC 3.1.6.4, 3.2.1.18, 3.2.1.23, 3.4.16.5
   chondroitin sulfate E (GalNAc4,6diS-GlcA), degradation product 1 + H2O → chondroitin sulfate E (GalNAc4,6diS-GlcA), degradation product 2 + H+ + sulfate  (lysosome)
   Genes: CTSA and GALNS and GLB1 and NEU1

34. HMR_7561, EC 3.2.1.52
   chondroitin sulfate E (GalNAc4,6diS-GlcA), degradation product 2 + H2O → chondroitin sulfate E (GalNAc4,6diS-GlcA), degradation product 3 + N-acetylgalactosamine  (lysosome)
   Genes: HEXB or HEXD or HEXA

35. HMR_7562, EC 3.2.1.31
   chondroitin sulfate E (GalNAc4,6diS-GlcA), degradation product 3 + H2O → chondroitin sulfate E (GalNAc4,6diS-GlcA), degradation product 4 + glucuronate  (lysosome)
   Genes: GUSB

36. HMR_7563, EC 3.2.1.52
   chondroitin sulfate E (GalNAc4,6diS-GlcA), degradation product 4 + 3 H2O → chondroitin sulfate E (GalNAc4,6diS-GlcA), degradation product 7 + 2 H+ + N-acetylgalactosamine + 2 sulfate  (lysosome)
   Genes: HEXB or HEXD or HEXA

37. HMR_7564, EC 3.1.6.12
   chondroitin sulfate E (GalNAc4,6diS-GlcA), degradation product 4 + H2O → chondroitin sulfate E (GalNAc4,6diS-GlcA), degradation product 5 + H+ + sulfate  (lysosome)
   Genes: ARSB

38. HMR_7565, EC 3.4.16.5, 3.2.1.35, 3.1.6.4, 3.2.1.23
   chondroitin sulfate E (GalNAc4,6diS-GlcA), degradation product 5 + H2O → chondroitin sulfate E (GalNAc4,6diS-GlcA), degradation product 6 + H+ + sulfate  (lysosome)
   Genes: CTSA or HYAL2 or GALNS or GLB1 or HYAL3

39. HMR_7566, EC 3.2.1.52
   chondroitin sulfate E (GalNAc4,6diS-GlcA), degradation product 6 + H2O → chondroitin sulfate E (GalNAc4,6diS-GlcA), degradation product 7 + N-acetylgalactosamine  (lysosome)
   Genes: HEXB or HEXD or HEXA

40. HMR_7559, EC 3.2.1.35, 3.2.1.52
   chondroitin sulfate E (GalNAc4,6diS-GlcA), free chain + 3 H2O → chondroitin sulfate E (GalNAc4,6diS-GlcA), degradation product 3 + 2 H+ + N-acetylgalactosamine + 2 sulfate  (lysosome)
   Genes: HEXB or HYAL2 or HEXD or HYAL3 or HEXA

Genes: ARSB, HEXB, HYAL2, HEXD, HYAL3, HEXA, GUSB, IDS, IDUA, CTSA, GALNS, GLB1, NEU1

Subsystem: Chondroitin sulfate degradation